Microbial metabolism in diverse environments - Sordaria macrospora (part 2 of 2)
KEGG pathway smp01120
Organism: Sordaria macrospora (Eukaryotes > Fungi > Ascomycetes > Sordariomycetes)
The steps and any description are KEGG's general ones. This genome's genes are matched to them by orthology.

[Further reactions]
3-Phospho-D-glycerate <=> 3-Phosphonooxypyruvate. 3-Phospho-D-glycerate + NAD+ <=> 3-Phosphonooxypyruvate + NADH + H+ (R01513, EC 1.1.1.95). Catalysed by D-3-phosphoglycerate dehydrogenase / 2-oxoglutarate reductase: SMAC4_04507 (10801103), SMAC4_03452 (10810789), SMAC_03452, SMAC_04507.
D-Fructose 6-phosphate <=> D-Erythrose 4-phosphate. D-Fructose 6-phosphate + Orthophosphate <=> Acetyl phosphate + D-Erythrose 4-phosphate + H2O (R00761, EC 4.1.2.22). Catalysed by xylulose-5-phosphate/fructose-6-phosphate phosphoketolase: SMAC4_08757 (10801595), SMAC_06396, SMAC_08757.
D-Ribose 5-phosphate <=> 5-Phospho-alpha-D-ribose 1-diphosphate. ATP + D-Ribose 5-phosphate <=> AMP + 5-Phospho-alpha-D-ribose 1-diphosphate (R01049, EC 2.7.6.1). Catalysed by ribose-phosphate pyrophosphokinase: SMAC4_03966 (10805572), SMAC4_01739 (10806181), SMAC4_00772 (10807827), SMAC_00772, SMAC_01739, SMAC_02469, SMAC_03966.
L-Pipecolate <=> (S)-2,3,4,5-Tetrahydropyridine-2-carboxylate. L-Pipecolate + Oxygen <=> (S)-2,3,4,5-Tetrahydropyridine-2-carboxylate + Hydrogen peroxide (R02204, EC 1.5.3.7). Catalysed by sarcosine oxidase / L-pipecolate oxidase: SMAC4_03406 (10810743), SMAC_03406.
Hydrogen sulfide + O-Acetyl-L-serine <=> Acetate + L-Cysteine. O-Acetyl-L-serine + Hydrogen sulfide <=> L-Cysteine + Acetate (R00897, EC 2.5.1.47). Catalysed by cysteine synthase: SMAC4_05796 (10803638), SMAC4_02214 (10808051), SMAC_02214, SMAC_05796; O-acetylhomoserine/O-acetylserine sulfhydrylase: SMAC4_02379 (10808270), SMAC_02379.
L-Serine <=> 5,10-Methylenetetrahydromethanopterin. L-Serine + 5,6,7,8-Tetrahydromethanopterin <=> 5,10-Methylenetetrahydromethanopterin + Glycine + H2O (R09099, EC 2.1.2.1). Catalysed by glycine hydroxymethyltransferase: SMAC4_03713, SMAC4_07643, SMAC_03713, SMAC_07643.
2-Phospho-D-glycerate <=> 3-Phospho-D-glycerate (R01518, EC 5.4.2.12). Catalysed by 2,3-bisphosphoglycerate-independent phosphoglycerate mutase: SMAC4_03693 (10808963), SMAC_03693.
alpha-D-Glucose 6-phosphate <=> beta-D-Fructose 6-phosphate (R02740, EC 5.3.1.9). Catalysed by glucose-6-phosphate isomerase: SMAC4_00816, SMAC_00816.
Homogentisate <=> 4-Maleylacetoacetate. Homogentisate + Oxygen <=> 4-Maleylacetoacetate (R02519, EC 1.13.11.5). Catalysed by homogentisate 1,2-dioxygenase: SMAC4_00712 (10807342), SMAC_00712.
2,5-Dihydroxybenzoate <=> Maleylpyruvate. 2,5-Dihydroxybenzoate + Oxygen <=> Maleylpyruvate (R02656, EC 1.13.11.4). Catalysed by gentisate 1,2-dioxygenase: SMAC4_07206 (10804773), SMAC_07206.
3-Fumarylpyruvate <=> Fumarate + Pyruvate. 3-Fumarylpyruvate + H2O <=> Fumarate + Pyruvate (R01085, EC 3.7.1.5). Catalysed by acylpyruvate hydrolase: SMAC4_02997 (10805956), SMAC_02997.
Benzoate <=> 4-Hydroxybenzoate. Benzoate + [Reduced NADPH---hemoprotein reductase] + Oxygen <=> 4-Hydroxybenzoate + [Oxidized NADPH---hemoprotein reductase] + H2O (R01295, EC 1.14.14.92). Catalysed by benzoate 4-monooxygenase: SMAC4_03160 (10807067), SMAC_03160.
Phenol <=> Catechol. Phenol + Oxygen + NADPH + H+ <=> Catechol + NADP+ + H2O (R00815, EC 1.14.13.7). Catalysed by phenol 2-monooxygenase (NADPH): SMAC4_03046 (10806955), SMAC4_02070 (10807911), SMAC4_12916 (90947780).
Formate <=> CO2. Formate + NAD+ <=> H+ + CO2 + NADH (R00519, EC 1.17.1.9). Catalysed by formate dehydrogenase: SMAC4_02657 (10809851), SMAC_02657.
Formaldehyde <=> S-(Hydroxymethyl)glutathione. Glutathione + Formaldehyde <=> S-(Hydroxymethyl)glutathione (R06982, EC 4.4.1.22). Catalysed by S-(hydroxymethyl)glutathione synthase: SMAC4_08712 (10804699), SMAC_08712.
S-(Hydroxymethyl)glutathione <=> S-Formylglutathione. S-(Hydroxymethyl)glutathione + NAD+ <=> S-Formylglutathione + NADH + H+ (R06983, EC 1.1.1.284). Catalysed by S-(hydroxymethyl)glutathione dehydrogenase / alcohol dehydrogenase: SMAC4_06557 (10803373), SMAC_06557.
S-Formylglutathione <=> Formate. S-Formylglutathione + H2O <=> Formate + Glutathione (R00527, EC 3.1.2.12). Catalysed by S-formylglutathione hydrolase: SMAC_02251.
5-Methyltetrahydrofolate <=> 5,10-Methylenetetrahydrofolate. 5-Methyltetrahydrofolate + NADP+ <=> 5,10-Methylenetetrahydrofolate + NADPH + H+ (R01224, EC 1.5.1.53). Catalysed by methylenetetrahydrofolate reductase (NADPH): SMAC4_06582 (10803567), SMAC4_00862 (10807485), SMAC_00862, SMAC_06582.
3-Cresol <=> 2,3-Dihydroxytoluene. 3-Cresol + Oxygen + NADPH + H+ <=> 2,3-Dihydroxytoluene + NADP+ + H2O (R03566, EC 1.14.13.7). Catalysed by phenol 2-monooxygenase (NADPH): SMAC4_03046, SMAC4_02070, SMAC4_12916.
D-Gluconic acid <=> 6-Phospho-D-gluconate. ATP + D-Gluconic acid <=> ADP + 6-Phospho-D-gluconate (R01737, EC 2.7.1.12). Catalysed by gluconokinase: SMAC4_04359 (10808622), SMAC_04359, SMAC_07320.
2-Dehydro-3-deoxy-D-gluconate <=> (4S)-4,6-Dihydroxy-2,5-dioxohexanoate. 2-Dehydro-3-deoxy-D-gluconate + NAD+ <=> (4S)-4,6-Dihydroxy-2,5-dioxohexanoate + NADH + H+ (R01542, EC 1.1.1.127). Catalysed by 2-dehydro-3-deoxy-D-gluconate 5-dehydrogenase: SMAC4_06813 (10806514), SMAC_06813.
Xanthine <=> Urate. Xanthine + NAD+ + H2O <=> Urate + NADH + H+ (R02103, EC 1.17.1.4). Catalysed by xanthine dehydrogenase/oxidase: SMAC4_04084 (10804043), SMAC_04084.
Urate <=> 5-Hydroxyisourate. Urate + Oxygen + H2O <=> 5-Hydroxyisourate + Hydrogen peroxide (R02106, EC 1.7.3.3). Catalysed by urate oxidase: SMAC4_02127 (10807967), SMAC_02127.
5-Hydroxyisourate <=> 5-Hydroxy-2-oxo-4-ureido-2,5-dihydro-1H-imidazole-5-carboxylate. 5-Hydroxyisourate + H2O <=> 5-Hydroxy-2-oxo-4-ureido-2,5-dihydro-1H-imidazole-5-carboxylate (R06601, EC 3.5.2.17). Catalysed by 5-hydroxyisourate hydrolase: SMAC4_04493 (10801089), SMAC_04493.
(S)-Allantoin <=> Allantoate. (S)-Allantoin + H2O <=> Allantoate (R02425, EC 3.5.2.5). Catalysed by allantoinase: SMAC4_08732 (10801776), SMAC_08732.
Allantoate <=> (S)-Ureidoglycolate + Urea. Allantoate + H2O <=> (S)-Ureidoglycolate + Urea (R02422, EC 3.5.3.4). Catalysed by allantoicase: SMAC4_02497 (10808384), SMAC_02497.
Urea <=> Cyanamide. Urea <=> Cyanamide + H2O (R00778, EC 4.2.1.69). Catalysed by cyanamide hydratase: SMAC4_01140 (10807753).
Urea <=> HCO3- + Ammonia. Urea + 2 H2O <=> HCO3- + 2 Ammonia (R13420, EC 3.5.1.5). Catalysed by urease: SMAC4_02858 (10805819), SMAC_02858.
Ammonia <=> L-Glutamine. ATP + L-Glutamate + Ammonia <=> ADP + Orthophosphate + L-Glutamine (R00253, EC 6.3.1.2). Catalysed by glutamine synthetase: SMAC4_06609 (10803520), SMAC4_09041 (10806493), SMAC4_05987 (10808682), SMAC_05987, SMAC_06609, SMAC_09041.
1,3,7-Trimethyluric acid <=> 3,6,8-Trimethylallantoin. 1,3,7-Trimethyluric acid + Oxygen + 2 H2O <=> 3,6,8-Trimethylallantoin + CO2 + Hydrogen peroxide (R07981, EC 1.7.3.3). Catalysed by urate oxidase: SMAC4_02127, SMAC_02127.
Acrylic acid <=> Acrylamide. Acrylic acid + Ammonia <=> Acrylamide + H2O (R05551, EC 3.5.1.4). Catalysed by amidase: SMAC4_07005 (10806650), SMAC4_00502 (10809538), SMAC4_12793 (36391788), SMAC_00040, SMAC_00502, SMAC_07005, SMAC_12793.
3'-Phosphoadenylyl sulfate <=> Adenylyl sulfate. 3'-Phosphoadenylyl sulfate + H2O <=> Adenylyl sulfate + Orthophosphate (R00508, EC 3.1.3.7). Catalysed by 3'(2'), 5'-bisphosphate nucleotidase: SMAC4_04112 (10804070), SMAC4_05709 (10806075), SMAC4_00652 (10807282), SMAC_00652, SMAC_04112, SMAC_05709.
Sulfite <=> Sulfate. Sulfite + Oxygen + H2O <=> Sulfate + Hydrogen peroxide (R00533, EC 1.8.3.1). Catalysed by sulfite oxidase: SMAC4_07458 (10802815), SMAC_01132, SMAC_07458.
O-Succinyl-L-homoserine + Hydrogen sulfide <=> L-Homocysteine + Succinate (R01288, EC 2.5.1.48). Catalysed by cystathionine gamma-synthase: SMAC4_09398 (10801426), SMAC4_08318 (10801661), SMAC4_08048 (10804933), SMAC_08048, SMAC_08318, SMAC_09398.
Hydrogen sulfide <=> S-Sulfanylglutathione. Hydrogen sulfide + Glutathione + Quinone <=> S-Sulfanylglutathione + Hydroquinone (R11929, EC 1.8.5.8). Catalysed by eukaryotic sulfide quinone oxidoreductase: SMAC4_07747 (10803466), SMAC_07747.
Methanol <=> Formaldehyde. Methanol + Oxygen <=> Formaldehyde + Hydrogen peroxide (R00608, EC 1.1.3.13). Catalysed by alcohol oxidase: SMAC4_06860 (10806559), SMAC_06860.
Nitric oxide <=> Nitrous oxide. 2 Nitric oxide + NADH + H+ <=> Nitrous oxide + NAD+ + H2O (R02492, EC 1.7.1.14). Catalysed by fungal nitric oxide reductase: SMAC4_06378 (10802033), SMAC_06378.
Nitric oxide <=> Nitrous oxide. 2 Nitric oxide + NADPH + H+ <=> Nitrous oxide + NADP+ + H2O (R09446, EC 1.7.1.14). Catalysed by fungal nitric oxide reductase: SMAC4_06378, SMAC_06378.
Nitric oxide <=> Nitrous oxide. Nitric oxide + Azide <=> Nitrous oxide + Nitrogen (R09808, EC 1.7.1.14). Catalysed by fungal nitric oxide reductase: SMAC4_06378, SMAC_06378.
Nitric oxide <=> Nitrous oxide. Nitric oxide + Ammonia <=> Nitrous oxide + H2O (R09809, EC 1.7.1.14). Catalysed by fungal nitric oxide reductase: SMAC4_06378, SMAC_06378.
Thiosulfate <=> Sulfite. Thiosulfate + Cyanide ion <=> Sulfite + Thiocyanate (R01931, EC 2.8.1.1). Catalysed by thiosulfate/3-mercaptopyruvate sulfurtransferase: SMAC4_07393 (10802488), SMAC_07393.
D-Glucose 1-phosphate <=> UDP-glucose. UTP + D-Glucose 1-phosphate <=> Diphosphate + UDP-glucose (R00289, EC 2.7.7.9). Catalysed by UTP--glucose-1-phosphate uridylyltransferase: SMAC4_04810 (10804941), SMAC_04810.
UDP-glucose <=> UDP-glucuronate. UDP-glucose + H2O + 2 NAD+ <=> UDP-glucuronate + 2 NADH + 2 H+ (R00286, EC 1.1.1.22). Catalysed by UDPglucose 6-dehydrogenase: SMAC4_07995 (10805693), SMAC4_05625 (10805994), SMAC_05625, SMAC_07995.
O-Phospho-L-serine <=> L-Serine. O-Phospho-L-serine + H2O <=> L-Serine + Orthophosphate (R00582, EC 3.1.3.3). Catalysed by phosphoserine phosphatase: SMAC4_05447 (10804561), SMAC_05447.
(R)-Lactate <=> Pyruvate. (R)-Lactate + NAD+ <=> Pyruvate + NADH + H+ (R00704, EC 1.1.1.28). Catalysed by D-lactate dehydrogenase: SMAC4_01464 (10810256), SMAC_01464.
Ethanol <=> Acetaldehyde. Ethanol + NADP+ <=> Acetaldehyde + NADPH + H+ (R00746, EC 1.1.1.2). Catalysed by alcohol dehydrogenase (NADP+): SMAC4_08153 (10801505), SMAC4_06674 (10805287), SMAC4_03462 (10810799), SMAC_03462, SMAC_06674, SMAC_08153.
Ethanol <=> Acetaldehyde. Ethanol + NAD+ <=> Acetaldehyde + NADH + H+ (R00754, EC 1.1.1.1). Catalysed by S-(hydroxymethyl)glutathione dehydrogenase / alcohol dehydrogenase: SMAC4_06557, SMAC_06557; alcohol dehydrogenase, propanol-preferring: SMAC4_02442 (10808330), SMAC4_05994 (10808689), SMAC_02442, SMAC_03199, SMAC_05994.
D-Fructose <=> D-Fructose 1-phosphate. ATP + D-Fructose <=> ADP + D-Fructose 1-phosphate (R00866, EC 2.7.1.3). Catalysed by ketohexokinase: SMAC4_02593 (10809788), SMAC_02593.
D-Fructose 1-phosphate <=> Glycerone phosphate. D-Fructose 1-phosphate <=> Glycerone phosphate + D-Glyceraldehyde (R02568, EC 4.1.2.13). Catalysed by fructose-bisphosphate aldolase, class II: SMAC4_08213, SMAC4_07347, SMAC_07347, SMAC_08213.
alpha-D-Glucose <=> beta-D-Glucose (R01602, EC 5.1.3.3). Catalysed by aldose 1-epimerase: SMAC4_06243 (10802937), SMAC4_05694 (10806062), SMAC4_06055 (10806849), SMAC_05694, SMAC_06055, SMAC_06243.
D-Glucono-1,5-lactone <=> D-Gluconic acid. D-Glucono-1,5-lactone + H2O <=> D-Gluconic acid (R01519, EC 3.1.1.17). Catalysed by gluconolactonase: SMAC4_06848 (10806548), SMAC_06848.
beta-D-Glucose <=> beta-D-Glucose 6-phosphate. ATP + beta-D-Glucose <=> ADP + beta-D-Glucose 6-phosphate (R01600, EC 2.7.1.1). Catalysed by hexokinase: SMAC4_05818 (10803659), SMAC4_03834 (10805170), SMAC4_01265 (10810067), SMAC_01265, SMAC_03834, SMAC_05818.
alpha-D-Glucose <=> alpha-D-Glucose 6-phosphate. ATP + alpha-D-Glucose <=> ADP + alpha-D-Glucose 6-phosphate (R01786, EC 2.7.1.1). Catalysed by hexokinase: SMAC4_05818, SMAC4_03834, SMAC4_01265, SMAC_01265, SMAC_03834, SMAC_05818.
D-Glucose 1-phosphate <=> alpha-D-Glucose 6-phosphate (R00959, EC 5.4.2.2). Catalysed by phosphoglucomutase: SMAC4_04221 (10808490), SMAC_04221.
Benzoyl phosphate <=> Benzoate. Benzoyl phosphate + H2O <=> Benzoate + Orthophosphate (R01421, EC 3.6.1.7). Catalysed by acylphosphatase: SMAC4_12834 (90947725).
Pyridoxine <=> Pyridoxal. Pyridoxine + NADP+ <=> Pyridoxal + NADPH + H+ (R01708, EC 1.1.1.65). Catalysed by pyridoxine 4-dehydrogenase: SMAC4_04636 (10802735), SMAC4_00351 (10809392), SMAC4_00518 (10809554), SMAC_00351, SMAC_00518, SMAC_04636.
Pyridoxamine <=> Pyridoxal. Pyridoxamine + H2O + Oxygen <=> Pyridoxal + Ammonia + Hydrogen peroxide (R01710, EC 1.4.3.5). Catalysed by pyridoxamine 5'-phosphate oxidase: SMAC4_00947 (10807567), SMAC_00947, SMAC_01683.
Pyridoxine <=> Pyridoxal. Pyridoxine + Oxygen <=> Pyridoxal + Hydrogen peroxide (R01711, EC 1.4.3.5). Catalysed by pyridoxamine 5'-phosphate oxidase: SMAC4_00947, SMAC_00947, SMAC_01683.
L-Homoserine <=> O-Phospho-L-homoserine. ATP + L-Homoserine <=> ADP + O-Phospho-L-homoserine (R01771, EC 2.7.1.39). Catalysed by homoserine kinase: SMAC4_07850 (10803757), SMAC_07850.
O-Phospho-L-homoserine <=> L-Threonine. O-Phospho-L-homoserine + H2O <=> L-Threonine + Orthophosphate (R01466, EC 4.2.3.1). Catalysed by threonine synthase: SMAC4_08873 (10801409), SMAC_08873.
L-Threonine <=> Glycine. L-Threonine <=> Glycine + Acetaldehyde (R00751, EC 4.1.2.48). Catalysed by threonine aldolase: SMAC4_00221 (10809267), SMAC_00221.
L-Homoserine <=> L-Aspartate 4-semialdehyde. L-Homoserine + NAD+ <=> L-Aspartate 4-semialdehyde + NADH + H+ (R01773, EC 1.1.1.3). Catalysed by homoserine dehydrogenase: SMAC4_06351 (10803319), SMAC_06351.
L-Homoserine <=> L-Aspartate 4-semialdehyde. L-Homoserine + NADP+ <=> L-Aspartate 4-semialdehyde + NADPH + H+ (R01775, EC 1.1.1.3). Catalysed by homoserine dehydrogenase: SMAC4_06351, SMAC_06351.
L-Homoserine <=> O-Succinyl-L-homoserine. Succinyl-CoA + L-Homoserine <=> CoA + O-Succinyl-L-homoserine (R01777, EC 2.3.1.46). Catalysed by homoserine O-acetyltransferase/O-succinyltransferase: SMAC4_07068 (10807231), SMAC_07068.
Pectin <=> Pectate. Pectin + n H2O <=> n Methanol + Pectate (R02362, EC 3.1.1.11). Catalysed by pectinesterase: SMAC4_06995 (10806621), SMAC_06995.
Pectate <=> Digalacturonate. Pectate + H2O <=> Digalacturonate + Pectate (R02360, EC 3.2.1.15). Catalysed by polygalacturonase: SMAC4_03515 (10808796), SMAC_03515.
Digalacturonate <=> D-Galacturonate. Digalacturonate + H2O <=> 2 D-Galacturonate (R07413, EC 3.2.1.67). Catalysed by galacturan 1,4-alpha-galacturonidase: SMAC4_00782 (10807406), SMAC_00782.
Pectate <=> 4-(4-Deoxy-alpha-D-gluc-4-enuronosyl)-D-galacturonate. Pectate <=> 4-(4-Deoxy-alpha-D-gluc-4-enuronosyl)-D-galacturonate + Pectate (R02361, EC 4.2.2.2). Catalysed by pectate lyase: SMAC4_01023 (90947611); pectate lyase: SMAC4_03570 (10808847), SMAC_03570, SMAC_09608.
(S)-Lactate <=> Pyruvate. (S)-Lactate + NAD+ <=> Pyruvate + NADH + H+ (R00703, EC 1.1.1.27). Catalysed by L-lactate dehydrogenase: SMAC4_01412 (10810204), SMAC_01412.
L-Rhamnofuranose <=> L-Rhamnono-1,4-lactone. L-Rhamnofuranose + NAD+ <=> L-Rhamnono-1,4-lactone + NADH + H+ (R03942, EC 1.1.1.173). Catalysed by L-rhamnose 1-dehydrogenase: SMAC4_05850 (10803051), SMAC_05850.
L-Rhamnono-1,4-lactone <=> L-Rhamnonate. L-Rhamnono-1,4-lactone + H2O <=> L-Rhamnonate (R03772, EC 3.1.1.65). Catalysed by L-rhamnono-1,4-lactonase: SMAC4_03114 (10807173), SMAC_03114.
L-Rhamnonate <=> 2-Dehydro-3-deoxy-L-rhamnonate. L-Rhamnonate <=> 2-Dehydro-3-deoxy-L-rhamnonate + H2O (R03774, EC 4.2.1.90). Catalysed by L-rhamnonate dehydratase: SMAC4_05851 (10803052), SMAC_05851.
2-Dehydro-3-deoxy-L-rhamnonate <=> (S)-Lactaldehyde. 2-Dehydro-3-deoxy-L-rhamnonate <=> (S)-Lactaldehyde + Pyruvate (R02261, EC 4.1.2.53). Catalysed by 2-keto-3-deoxy-L-rhamnonate aldolase: SMAC4_07611 (10805509), SMAC_07611.
epsilon-Caprolactone <=> 6-Hydroxyhexanoic acid. epsilon-Caprolactone + H2O <=> 6-Hydroxyhexanoic acid (R03751, EC 3.1.1.17). Catalysed by gluconolactonase: SMAC4_06848, SMAC_06848.
6-Hydroxyhexanoic acid <=> Adipate semialdehyde. 6-Hydroxyhexanoic acid + NADP+ <=> Adipate semialdehyde + NADPH + H+ (R05231, EC 1.1.1.2). Catalysed by alcohol dehydrogenase (NADP+): SMAC4_08153, SMAC4_06674, SMAC4_03462, SMAC_03462, SMAC_06674, SMAC_08153.
4-Nitrophenyl phosphate <=> 4-Nitrophenol. 4-Nitrophenyl phosphate + H2O <=> 4-Nitrophenol + Orthophosphate (R03024, EC 3.1.3.41). Catalysed by 4-nitrophenyl phosphatase: SMAC4_08108 (10804636).
3-Carboxy-2,5-dihydro-5-oxofuran-2-acetate <=> 3-Carboxy-cis,cis-muconate (R03308, EC 5.5.1.5). Catalysed by carboxy-cis,cis-muconate cyclase: SMAC4_00654 (10807819).
D-Allose 6-phosphate <=> D-Allulose 6-phosphate (R09030, EC 5.3.1.6). Catalysed by ribose 5-phosphate isomerase B: SMAC4_07349, SMAC_07349.
3-Hydroxy-3-(4-methylpent-3-en-1-yl)glutaryl-CoA <=> 7-Methyl-3-oxo-6-octenoyl-CoA. 3-Hydroxy-3-(4-methylpent-3-en-1-yl)glutaryl-CoA <=> 7-Methyl-3-oxo-6-octenoyl-CoA + Acetate (R08090, EC 4.1.3.4). Catalysed by hydroxymethylglutaryl-CoA lyase: SMAC4_04155 (10804110), SMAC_04155.
O-Phospho-L-serine <=> 3-Phosphonooxypyruvate. O-Phospho-L-serine + 2-Oxoglutarate <=> 3-Phosphonooxypyruvate + L-Glutamate (R04173, EC 2.6.1.52). Catalysed by phosphoserine aminotransferase: SMAC4_04494 (10801090), SMAC_04494.
Protoanemonin <=> cis-Acetylacrylate. Protoanemonin + H2O <=> cis-Acetylacrylate (R05510, EC 3.1.1.45). Catalysed by carboxymethylenebutenolidase: SMAC4_08901 (10801328), SMAC4_07279 (10805356).
cis-4-Carboxymethylenebut-2-en-4-olide <=> 2-Maleylacetate. cis-4-Carboxymethylenebut-2-en-4-olide + H2O <=> 2-Maleylacetate (R03893, EC 3.1.1.45). Catalysed by carboxymethylenebutenolidase: SMAC4_08901, SMAC4_07279.
Parathion <=> Paraoxon. Parathion + [Reduced NADPH---hemoprotein reductase] + Oxygen <=> Paraoxon + [Oxidized NADPH---hemoprotein reductase] + Sulfur + H2O (R05259, EC 1.14.14.1). Catalysed by cytochrome P450 / NADPH-cytochrome P450 reductase: SMAC4_07143 (10804713), SMAC_07143.
Chloroacetaldehyde <=> Chloroacetic acid. Chloroacetaldehyde + NAD+ + H2O <=> Chloroacetic acid + NADH + H+ (R05286, EC 1.2.1.3). Catalysed by aldehyde dehydrogenase (NAD+): SMAC4_06449, SMAC4_03900, SMAC_03900, SMAC_06449, SMAC_08869.
Chloroacetic acid <=> Glycolate. Chloroacetic acid + H2O <=> Glycolate + Hydrochloric acid (R05287, EC 3.8.1.2). Catalysed by 2-haloacid dehalogenase: SMAC4_03106 (10807015).
trans-3-Chloro-2-propene-1-ol <=> trans-3-Chloroallyl aldehyde. trans-3-Chloro-2-propene-1-ol + NAD+ <=> trans-3-Chloroallyl aldehyde + NADH + H+ (R05233, EC 1.1.1.1). Catalysed by S-(hydroxymethyl)glutathione dehydrogenase / alcohol dehydrogenase: SMAC4_06557, SMAC_06557; alcohol dehydrogenase, propanol-preferring: SMAC4_02442, SMAC4_05994, SMAC_02442, SMAC_03199, SMAC_05994.
trans-3-Chloroallyl aldehyde <=> trans-3-Chloroacrylic acid. trans-3-Chloroallyl aldehyde + H2O <=> trans-3-Chloroacrylic acid + 2 H+ (R05237, EC 1.2.1.3). Catalysed by aldehyde dehydrogenase (NAD+): SMAC4_06449, SMAC4_03900, SMAC_03900, SMAC_06449, SMAC_08869.
cis-3-Chloro-2-propene-1-ol <=> cis-3-Chloroallyl aldehyde. cis-3-Chloro-2-propene-1-ol + NAD+ <=> cis-3-Chloroallyl aldehyde + NADH + H+ (R05234, EC 1.1.1.1). Catalysed by S-(hydroxymethyl)glutathione dehydrogenase / alcohol dehydrogenase: SMAC4_06557, SMAC_06557; alcohol dehydrogenase, propanol-preferring: SMAC4_02442, SMAC4_05994, SMAC_02442, SMAC_03199, SMAC_05994.
cis-3-Chloroallyl aldehyde <=> cis-3-Chloroacrylic acid. cis-3-Chloroallyl aldehyde + H2O <=> cis-3-Chloroacrylic acid + 2 H+ (R05238, EC 1.2.1.3). Catalysed by aldehyde dehydrogenase (NAD+): SMAC4_06449, SMAC4_03900, SMAC_03900, SMAC_06449, SMAC_08869.
2,4-Dichlorophenoxyacetate <=> 2,4-Dichlorophenol. 2,4-Dichlorophenoxyacetate + 2-Oxoglutarate + Oxygen <=> 2,4-Dichlorophenol + Glyoxylate + Succinate + CO2 (R05419, EC 1.14.11.-). Catalysed by 2,4-dichlorophenoxyacetate dioxygenase: SMAC4_02318 (10808211).
4-Chlorophenoxyacetate <=> 4-Chlorophenol. 4-Chlorophenoxyacetate + 2-Oxoglutarate + Oxygen <=> 4-Chlorophenol + Glyoxylate + Succinate + CO2 (R05493, EC 1.14.11.-). Catalysed by 2,4-dichlorophenoxyacetate dioxygenase: SMAC4_02318.
4-Chlorocatechol <=> 3-Chloro-cis,cis-muconate. 4-Chlorocatechol + Oxygen <=> 3-Chloro-cis,cis-muconate (R04258, EC 1.13.11.1). Catalysed by catechol 1,2-dioxygenase: SMAC4_00655, SMAC4_00141.
cis-2-Chloro-4-carboxymethylenebut-2-en-1,4-olide <=> 2-Chloromaleylacetate. cis-2-Chloro-4-carboxymethylenebut-2-en-1,4-olide + H2O <=> 2-Chloromaleylacetate (R05511, EC 3.1.1.45). Catalysed by carboxymethylenebutenolidase: SMAC4_08901, SMAC4_07279.
trans-4-Carboxymethylenebut-2-en-4-olide <=> 2-Maleylacetate. trans-4-Carboxymethylenebut-2-en-4-olide + H2O <=> 2-Maleylacetate (R06838, EC 3.1.1.45). Catalysed by carboxymethylenebutenolidase: SMAC4_08901, SMAC4_07279.
2,5-Dichloro-carboxymethylenebut-2-en-4-olide <=> 2,5-Dichloro-4-oxohex-2-enedioate. 2,5-Dichloro-carboxymethylenebut-2-en-4-olide + H2O <=> 2,5-Dichloro-4-oxohex-2-enedioate (R06835, EC 3.1.1.45). Catalysed by carboxymethylenebutenolidase: SMAC4_08901, SMAC4_07279.
1-Hydroxymethylnaphthalene <=> 1-Naphthaldehyde. 1-Hydroxymethylnaphthalene + NAD+ <=> 1-Naphthaldehyde + NADH + H+ (R06917, EC 1.1.1.1). Catalysed by S-(hydroxymethyl)glutathione dehydrogenase / alcohol dehydrogenase: SMAC4_06557, SMAC_06557; alcohol dehydrogenase, propanol-preferring: SMAC4_02442, SMAC4_05994, SMAC_02442, SMAC_03199, SMAC_05994.
(2-Naphthyl)methanol <=> 2-Naphthaldehyde. (2-Naphthyl)methanol + NAD+ <=> 2-Naphthaldehyde + NADH + H+ (R06927, EC 1.1.1.1). Catalysed by S-(hydroxymethyl)glutathione dehydrogenase / alcohol dehydrogenase: SMAC4_06557, SMAC_06557; alcohol dehydrogenase, propanol-preferring: SMAC4_02442, SMAC4_05994, SMAC_02442, SMAC_03199, SMAC_05994.
2-Phenylacetamide <=> Phenylacetic acid. 2-Phenylacetamide + H2O <=> Phenylacetic acid + Ammonia (R02540, EC 3.5.1.4). Catalysed by amidase: SMAC4_07005, SMAC4_00502, SMAC4_12793, SMAC_00040, SMAC_00502, SMAC_07005, SMAC_12793.
Phenylacetonitrile <=> Phenylacetic acid. Phenylacetonitrile + 2 H2O <=> Phenylacetic acid + Ammonia (R07855, EC 3.5.5.1). Catalysed by nitrilase: SMAC4_04139 (10804094), SMAC4_01874 (10806312), SMAC_01874, SMAC_04139.
Benzonitrile <=> Benzoate. Benzonitrile + 2 H2O <=> Benzoate + Ammonia (R05591, EC 3.5.5.1). Catalysed by nitrilase: SMAC4_04139, SMAC4_01874, SMAC_01874, SMAC_04139.
Benzamide <=> Benzoate. Benzamide + H2O <=> Benzoate + Ammonia (R05590, EC 3.5.1.4). Catalysed by amidase: SMAC4_07005, SMAC4_00502, SMAC4_12793, SMAC_00040, SMAC_00502, SMAC_07005, SMAC_12793.
3-Fluorocatechol <=> 2-Fluoro-cis,cis-muconate. 3-Fluorocatechol + Oxygen <=> 2-Fluoro-cis,cis-muconate (R08114, EC 1.13.11.1). Catalysed by catechol 1,2-dioxygenase: SMAC4_00655, SMAC4_00141.
5-Fluoromuconolactone <=> 2-Maleylacetate. 5-Fluoromuconolactone + H2O <=> 2-Maleylacetate + Hydrofluoric acid (R08120, EC 3.1.1.45). Catalysed by carboxymethylenebutenolidase: SMAC4_08901, SMAC4_07279.
4-Fluorocatechol <=> 3-Fluoro-cis,cis-muconate. 4-Fluorocatechol + Oxygen <=> 3-Fluoro-cis,cis-muconate (R08115, EC 1.13.11.1). Catalysed by catechol 1,2-dioxygenase: SMAC4_00655, SMAC4_00141.
4-Fluoromuconolactone <=> 2-Maleylacetate. 4-Fluoromuconolactone + H2O <=> 2-Maleylacetate + Hydrofluoric acid (R08121, EC 3.1.1.45). Catalysed by carboxymethylenebutenolidase: SMAC4_08901, SMAC4_07279.
Tetrachlorocatechol <=> Tetrachloro-cis,cis-muconate. Tetrachlorocatechol + Oxygen <=> Tetrachloro-cis,cis-muconate (R09134, EC 1.13.11.1). Catalysed by catechol 1,2-dioxygenase: SMAC4_00655, SMAC4_00141.
2,3,5-Trichlorodienelactone <=> 2,3,5-Trichloromaleylacetate. 2,3,5-Trichlorodienelactone + H2O <=> 2,3,5-Trichloromaleylacetate (R09136, EC 3.1.1.45). Catalysed by carboxymethylenebutenolidase: SMAC4_08901, SMAC4_07279.
3-Chloro-2-methyldienelactone <=> 3-Chloro-2-methylmaleylacetate. 3-Chloro-2-methyldienelactone + H2O <=> 3-Chloro-2-methylmaleylacetate (R09220, EC 3.1.1.45). Catalysed by carboxymethylenebutenolidase: SMAC4_08901, SMAC4_07279.
2-Chloro-5-methyl-cis-dienelactone <=> 2-Chloro-5-methylmaleylacetate. 2-Chloro-5-methyl-cis-dienelactone + H2O <=> 2-Chloro-5-methylmaleylacetate (R09222, EC 3.1.1.45). Catalysed by carboxymethylenebutenolidase: SMAC4_08901, SMAC4_07279.
L-Rhamnose <=> L-Rhamnono-1,4-lactone. L-Rhamnose + NADP+ <=> L-Rhamnono-1,4-lactone + NADPH + H+ (R10788, EC 1.1.1.377, 1.1.1.378). Catalysed by L-rhamnose 1-dehydrogenase: SMAC4_05850, SMAC_05850.
L-Rhamnose <=> L-Rhamnono-1,4-lactone. L-Rhamnose + NAD+ <=> L-Rhamnono-1,4-lactone + NADH + H+ (R10995, EC 1.1.1.378). Catalysed by L-rhamnose 1-dehydrogenase: SMAC4_05850, SMAC_05850.

[Other genes on the map]
SMAC4_04486 (10801082): alpha-methylacyl-CoA racemase [K01796; EC 5.1.99.4]
SMAC_04486: uncharacterized protein [K01796; EC 5.1.99.4]

[Modules complete in this genome]
Pentose phosphate pathway (Pentose phosphate cycle) (M00004)
Pentose phosphate pathway, oxidative phase, glucose-6P => ribulose-5P (M00006)
Pentose phosphate pathway, non-oxidative phase, fructose-6P => ribose-5P (M00007)
Assimilatory sulfate reduction, sulfate => H2S (M00176)
Assimilatory nitrate reduction, nitrate => ammonia (M00531)
